# De Novo Triacylglycerol Biosynthesis TG(20:1(11Z)/18:1(11Z)/22:1(13Z)) (SMP0155391)

Organism: Bos taurus
Category: Metabolite Pathway / Metabolic
Propagated by homology from SMP0022711

## Summary
A triglyceride (TG, triacylglycerol, TAG, or triacylglyceride) is an ester derived from glycerol and three fatty acids. Triglycerides are the main constituents of body fat in humans and other animals, as well as vegetable fat. They are also present in the blood to enable the bidirectional transference of adipose fat and blood glucose from the liver, and are a major component of human skin oils. (Wikipedia) De novo biosynthesis of triglycerides is also known as the phosphatidic acid pathway, and it is mainly associated with the liver and adipose tissue. All membrane-localized enzymes are coloured dark green in the image. First, dihydroxyacetone phosphate (or glycerone phosphate) from glycolysis is used by the cytosolic enzyme glycerol-3-phosphate dehydrogenase [NAD(+)] to synthesize sn-glycerol 3-phosphate. Second, the mitochondrial outer membrane enzyme glycerol-3-phosphate acyltransferase esterifies an acyl-group to the sn-1 position of sn-glycerol 3-phosphate to form 1-acyl-sn-glycerol 3-phosphate (lysophosphatidic acid or LPA). The next three steps are localized to the endoplasmic reticulum membrane. The enzyme 1-acyl-sn-glycerol-3-phosphate acyltransferase converts LPA into phosphatidic acid (1,2-diacyl-sn-glycerol 3-phosphate) by esterifying an acyl-group to the sn-2 position of the glycerol backbone. Next, magnesium-dependent phosphatidate phosphatase catalyzes the conversion of phosphatidic acid into diacylglycerol. Last, the enzyme diacylglycerol O-acyltransferase synthesizes triacylglycerol from diacylglycerol and a fatty acyl-CoA.

## Reactions among these elements
1. Dihydroxyacetone phosphate + NADH => Glycerol 3-phosphate + NAD; enzyme: Glycerol-3-phosphate dehydrogenase [NAD(+)], cytoplasmic (GPD1)
2. Gondoyl-CoA + Glycerol 3-phosphate => Coenzyme A + LysoPA(20:1(11Z)/0:0); enzyme: Glycerol-3-phosphate acyltransferase (GNPAT)
3. LysoPA(20:1(11Z)/0:0) + cis-Vaccenoyl-CoA => Coenzyme A + PA(20:1(11Z)/18:1(11Z)); enzyme: 1-Acyl-sn-glycerol-3-phosphate acyltransferase
4. PA(20:1(11Z)/18:1(11Z)) + Water => DG(20:1(11Z)/18:1(11Z)/0:0) + Phosphate; enzyme: Phosphatidate phosphatase
5. DG(20:1(11Z)/18:1(11Z)/0:0) + Erucoyl-CoA => TG(20:1(11Z)/18:1(11Z)/22:1(13Z)) + Coenzyme A; enzyme: Diacylglycerol O-acyltransferase

## Proteins
Glycerol-3-phosphate dehydrogenase [NAD(+)], cytoplasmic (GPD1, Q5EA88)

## Metabolites
cis-Vaccenoyl-CoA; Coenzyme A; DG(20:1(11Z)/18:1(11Z)/0:0); Dihydroxyacetone phosphate; Erucoyl-CoA; Glycerol 3-phosphate; Gondoyl-CoA; Hydrogen Ion; LysoPA(20:1(11Z)/0:0); NAD; NADH; PA(20:1(11Z)/18:1(11Z)); Phosphate; TG(20:1(11Z)/18:1(11Z)/22:1(13Z)); Water

## References
PMID 16305752, PMID 16276094, PMID 11860120, PMID 19393038, PMID 11827942, PMID 12077321